Transport, Outer Membrane in Escherichia coli str. K-12 substr. MG1655
Subsystem of m9-EX_glyc_e:5.0-deletion_crpContext_Model (extrevaro/e-merlin), a genome-scale metabolic model of Escherichia coli str. K-12 substr. MG1655. It holds 16 reactions and 17 genes.
The model file names no subsystems; reactions are grouped by the subsystem or pathway that their identifiers have in BiGG, VMH, KEGG or MetaCyc, so a group may be only a fragment of its pathway.

- N-Acetylneuraminate [extracellular space] ⇌ N-Acetylneuraminate [periplasm]. N-acetylneuraminate transport via diffusion (extracellular to periplasm), encoded by ompF or ompC or nanC.
- Cob(I)alamin [extracellular space] + H+ [periplasm] → H+ [cytosol] + Cob(I)alamin [periplasm]. Cob(1)alamin transport via ton system (extermal), encoded by tonB and exbD and exbB and btuB.
- Chloramphenicol [periplasm] + H+ [periplasm] → H+ [cytosol] + Chloramphenicol [extracellular space]. Chloramphenicol transport via TolC system, encoded by (acrB and acrA and tolC) or (acrA and acrD and tolC).
- Coprogen [extracellular space] + H+ [periplasm] → H+ [cytosol] + Coprogen [periplasm]. Coprogen transport via ton system (extracellular), encoded by fhuE and tonB and exbD and exbB.
- Doxorubicin [periplasm] + H+ [periplasm] → H+ [cytosol] + Doxorubicin [extracellular space]. Doxorubicin transport via TolC system, encoded by (acrB and acrA and tolC) or (acrA and acrD and tolC).
- H+ [periplasm] + Fusidic acid [periplasm] → H+ [cytosol] + Fusidic acid [extracellular space]. Fusidic acid transport via TolC system, encoded by (acrB and acrA and tolC) or (acrA and acrD and tolC).
- Fe(III)dicitrate [extracellular space] + H+ [periplasm] → H+ [cytosol] + Fe(III)dicitrate [periplasm]. Ferric-dicitrate transport via ton system (extracellular), encoded by tonB and exbD and exbB and fecA.
- Ferric 2,3-dihydroxybenzoylserine [extracellular space] + H+ [periplasm] → H+ [cytosol] + Ferric 2,3-dihydroxybenzoylserine [periplasm]. Ferric 2,3-dihydroxybenzoylserine transport via ton system (extracellular), encoded by (fiu and tonB and exbD and exbB) or (tonB and cirA and exbD and exbB).
- Fe(III)hydroxamate [extracellular space] + H+ [periplasm] → H+ [cytosol] + Fe(III)hydroxamate [periplasm]. Fe(III)hydroxamine transport via ton system (extracellular), encoded by fhuA and tonB and exbD and exbB.
- Ferrichrome [extracellular space] + H+ [periplasm] → H+ [cytosol] + Ferrichrome [periplasm]. Ferrichrome transport via ton system (extracellular), encoded by fhuA and tonB and exbD and exbB.
- Fe-enterobactin [extracellular space] + H+ [periplasm] → H+ [cytosol] + Fe-enterobactin [periplasm]. Fe-enterobactin transport via ton system (extracellular), encoded by fepA and tonB and exbD and exbB.
- Generic ferrioxamine-Fe-III [extracellular space] + H+ [periplasm] → H+ [cytosol] + Generic ferrioxamine-Fe-III [periplasm]. Ferroxamine transport via ton system (extracellular), encoded by fhuA and tonB and exbD and exbB.
- H+ [periplasm] + Minocycline [periplasm] → H+ [cytosol] + Minocycline [extracellular space]. Minocycline transport via TolC system, encoded by (acrB and acrA and tolC) or (acrA and acrD and tolC).
- H+ [periplasm] + Novobiocin [periplasm] → H+ [cytosol] + Novobiocin [extracellular space]. Novobiocin transport via TolC system, encoded by (acrB and acrA and tolC) or (acrA and acrD and tolC).
- H+ [periplasm] + Tetracycline [periplasm] → H+ [cytosol] + Tetracycline [extracellular space]. Tetracycline transport via TolC system, encoded by (acrB and acrA and tolC) or (acrA and acrD and tolC).
- H+ [periplasm] + Rifampin [periplasm] → H+ [cytosol] + Rifampin [extracellular space]. Rifampin transport via TolC system, encoded by (acrB and acrA and tolC) or (acrA and acrD and tolC).

Genes: ompF, ompC, nanC, tonB, exbD, exbB, btuB, acrB, acrA, tolC, acrD, fhuE, fecA, fiu, cirA, fhuA, fepA